One subsystem of Homo sapiens (matthiaskoenig/cy3sbml), a genome-scale metabolic model of Homo sapiens: 5 reactions and 6 genes.

- H2O + 1D-myo-Inositol 1-phosphate => Myo-Inositol + Phosphate in the cytosol. Myo-inositol 1-phosphatase (EC 3.1.3.25), encoded by IMPA1.
- Myo-Inositol + O2 => D-Glucuronate + H2O + H+ in the cytosol. Myo-Inositol:oxygen oxidoreductase (EC 1.13.99.1), encoded by MIOX.
- H2O + 1D myo Inositol 1 4 5 trisphosphate C6H9O15P3 => Mi14p c + Phosphate in the cytosol. D-myo-Inositol-1,4,5-trisphosphate 5-phosphohydrolase, encoded by INPP5B or INPP5A or INPP5D.
- H2O + Mi14p c => 1D-myo-Inositol 4-phosphate + Phosphate in the cytosol. D-myo-Inositol-1,4-bisphosphate 1-phosphohydrolase (EC 3.1.3.57), encoded by INPP1.
- H2O + 1D-myo-Inositol 4-phosphate => Myo-Inositol + Phosphate in the cytosol. 1D-myo-Inositol 4-phosphate phosphohydrolase (EC 3.1.3.25), encoded by IMPA1.

Genes: IMPA1, INPP1, INPP5B, INPP5A, INPP5D, MIOX

Subsystem: Inositol Phosphate Metabolism